Path2Models BMID000000142327: Riboflavin metabolism
Organism: Staphylococcus aureus M1
11 reactions and 6 genes.
The model assigns no subsystems; reactions are grouped by the KEGG pathway of their KEGG reaction, so a group may be only a fragment of its pathway. Arrows are two-way because the pipeline did not curate directions.

- H(+) + ATP + flavin mononucleotide ⇌ diphosphate(3-) + FAD in the intracellular. ATP:FMN adenylyltransferase (EC 2.7.7.2), encoded by BN843_11800.
- 3 H2O + GTP ⇌ 2 H(+) + diphosphate(3-) + formate + 2,5-diamino-4-hydroxy-6-(5-phosphonatoribosylamino)pyrimidine(3-) in the intracellular. GTP 7,8-8,9-dihydrolase (diphosphate-forming) (EC 3.5.4.25), encoded by BN843_17710.
- H(+) + H2O + 2,5-diamino-4-hydroxy-6-(5-phosphonatoribosylamino)pyrimidine(3-) ⇌ NH4(+) + 5-amino-6-(5-phospho-D-ribosylamino)uracil in the intracellular. 2,5-Diamino-6-hydroxy-4-(5-phosphoribosylamino)-pyrimidine 2-aminohydrolase (EC 3.5.4.26), encoded by BN843_17730.
- H(+) + 5-amino-6-(5-phospho-D-ribosylamino)uracil + NADPH ⇌ 5-amino-6-(5-phospho-D-ribitylamino)uracil + NADP(+) in the intracellular. 5-amino-6-(5-phosphoribitylamino)uracil:NADP+ 1'-oxidoreductase (EC 1.1.1.193), encoded by BN843_17730.
- 2 H(+) + flavin mononucleotide + NADPH ⇌ FMNH2 + NADP(+) in the intracellular. FMNH2:NADP+ oxidoreductase (EC 1.5.1.-, 1.5.1.29, 1.5.1.38, 1.5.1.39), encoded by BN843_3450.
- 2 H(+) + NADH(2-) + flavin mononucleotide ⇌ FMNH2 + NAD(+) in the intracellular. FMNH2:NAD+ oxidoreductase (EC 1.5.1.-, 1.5.1.29, 1.5.1.39, 1.5.1.41, 1.5.1.42), encoded by BN843_3450.
- H(+) + 1-deoxy-L-glycero-tetrulose 4-phosphate + formate ⇌ D-ribulose 5-phosphate(2-) in the intracellular. D-ribulose 5-phosphate formate-lyase (L-3,4-dihydroxybutan-2-one 4-phosphate-forming) (EC 4.1.99.12), encoded by BN843_17710.
- H(+) + flavin mononucleotide + ADP ⇌ riboflavin + ATP in the intracellular. ATP:riboflavin 5'-phosphotransferase (EC 2.7.1.26), encoded by BN843_11800.
- H(+) + riboflavin + 5-amino-6-(D-ribitylamino)uracil ⇌ H(+) + 2 6,7-dimethyl-8-(1-D-ribityl)lumazine in the intracellular. 6,7-Dimethyl-8-(1-D-ribityl)lumazine:6,7-dimethyl-8-(1-D-ribityl)lumazine 2,3-butanediyltransferase (EC 2.5.1.9), encoded by BN843_17720.
- H(+) + 6,7-dimethyl-8-(1-D-ribityl)lumazine + 2 H2O + phosphate ⇌ H(+) + 1-deoxy-L-glycero-tetrulose 4-phosphate + 5-amino-6-(D-ribitylamino)uracil in the intracellular. 5-amino-6-(D-ribitylamino)uracil butanedionetransferase (EC 2.5.1.78, 2.5.1.9), encoded by BN843_17700.
- H(+) + CDP + flavin mononucleotide ⇌ riboflavin + CTP(3-) in the intracellular. CTP:riboflavin 5'-phosphotransferase (EC 2.7.1.161), encoded by BN843_11800.